One subsystem of Streptomyces albus (jmcamza/biotech-strains-gems), a genome-scale metabolic model of Streptomyces albus: 33 reactions and 40 genes.
The model file names no subsystems; reactions are grouped by the subsystem or pathway that their identifiers have in BiGG, VMH, KEGG or MetaCyc, so a group may be only a fragment of its pathway.

- N2-Acetyl-L-ornithine + H2O -> Acetate + Ornithine in the cytosol. Acetylornithine deacetylase (EC 3.5.1.16), encoded by WP_040254921.1.
- Carbamoyl phosphate + Ornithine <-> L-Citrulline + H+ + Phosphate in the cytosol. Ornithine carbamoyltransferase (EC 2.1.3.3), encoded by WP_040246637.1.
- L-Aspartate + ATP + L-Citrulline -> AMP + N(omega)-(L-Arginino)succinate + H+ + Diphosphate in the cytosol. Argininosuccinate synthase (EC 6.3.4.5), encoded by WP_040255030.1.
- N(omega)-(L-Arginino)succinate <-> L-Arginine + Fumarate in the cytosol. Argininosuccinate lyase (EC 4.3.2.1), encoded by WP_040255031.1.
- Ornithine -> Ammonium + L-Proline in the cytosol. Ornithine cyclodeaminase (EC 4.3.1.12), encoded by WP_040252370.1 or WP_040252380.1.
- FAD + L-Proline -> 1-Pyrroline-5-carboxylate + FADH2 + H+ in the cytosol. Proline dehydrogenase (EC 1.5.99.8), encoded by WP_040247929.1.
- 1-Pyrroline-5-carboxylate + 2 H2O + NAD+ -> L-Glutamate + H+ + NADH in the cytosol. 1-pyrroline-5-carboxylate dehydrogenase (EC 1.5.1.12), encoded by WP_040247927.1.
- Acetyl-CoA + L-Glutamate -> N-Acetyl-L-glutamate + CoA + H+ in the cytosol. N-acetylglutamate synthase (EC 2.3.1.1), encoded by WP_040249944.1 or WP_040251338.1 or WP_040255018.1.
- N-Acetyl-L-glutamate + ATP -> N-Acetyl-L-glutamyl 5-phosphate + ADP in the cytosol. Acetylglutamate kinase (EC 2.7.2.8), encoded by WP_040255019.1.
- N-Acetyl-L-glutamate 5-semialdehyde + NADP+ + Phosphate <-> N-Acetyl-L-glutamyl 5-phosphate + H+ + NADPH in the cytosol. N-acetyl-g-glutamyl-phosphate reductase (EC 1.2.1.38), encoded by WP_040255016.1.
- N2-Acetyl-L-ornithine + 2-Oxoglutarate <-> N-Acetyl-L-glutamate 5-semialdehyde + L-Glutamate in the cytosol. Acetylornithine transaminase (EC 2.6.1.11), encoded by WP_040248752.1 or WP_040249760.1 or WP_040255020.1 or WP_040255375.1.
- N-Acetyl-L-glutamate 5-semialdehyde + H2O -> Acetate + L-Glutamate 5-semialdehyde in the cytosol. N-acetylornithine deacetylase, encoded by WP_040254921.1.
- L-Glutamate 5-semialdehyde -> 1-Pyrroline-5-carboxylate + H+ + H2O in the cytosol. L-glutamate 5-semialdehyde dehydratase (spontaneous), spontaneous (no gene).
- 1-Pyrroline-5-carboxylate + 2 H+ + NADPH -> NADP+ + L-Proline in the cytosol. Pyrroline-5-carboxylate reductase (EC 1.5.1.2), encoded by WP_040249856.1.
- 1-Pyrroline-5-carboxylate + 2 H+ + NADH -> NAD+ + L-Proline in the cytosol. Pyrroline-5-carboxylate reductase(nadh) (EC 1.5.99.8), encoded by WP_040249856.1.
- ATP + L-Glutamate -> ADP + L-Glutamate 5-phosphate in the cytosol. Glutamate 5-kinase (EC 2.7.2.11), encoded by WP_078845492.1.
- L-Glutamate 5-phosphate + H+ + NADPH -> L-Glutamate 5-semialdehyde + NADP+ + Phosphate in the cytosol. Glutamate-5-semialdehyde dehydrogenase (EC 1.2.1.41), encoded by WP_040258204.1.
- L-Glutamate 5-phosphate + H+ + NADH -> L-Glutamate 5-semialdehyde + NAD+ + Phosphate in the cytosol. Glutamate 5 semialdehyde dehydrogenase (EC 1.2.1.41), encoded by WP_040258204.1.
- L-Glutamate + 2-keto-4-methylthiobutyrate -> 2-Oxoglutarate + L-Methionine in the cytosol. 2-keto-4-methylthiobutyrate transamination (EC 2.6.1.5, 2.6.1.57), encoded by WP_040253770.1.
- 4-Aminobutanoate + 2-Oxoglutarate -> L-Glutamate + Succinic semialdehyde in the cytosol. 4-aminobutyrate transaminase (EC 2.6.1.19), encoded by WP_040247680.1 or WP_040250340.1.
- H2O + NAD+ + Succinic semialdehyde -> 2 H+ + NADH + Succinate in the cytosol. Succinate-semialdehyde dehydrogenase (NAD) (EC 1.2.1.24), encoded by WP_040256432.1 or WP_063778589.1 or (WP_040246347.1 and WP_040255713.1).
- H2O + NADP+ + Succinic semialdehyde -> 2 H+ + NADPH + Succinate in the cytosol. Succinate-semialdehyde dehydrogenase (NADP) (EC 1.2.1.79), encoded by WP_040246347.1 or WP_040254883.1 or WP_040255713.1 or WP_040256432.1 or WP_063778589.1 or WP_078845161.1 or (WP_040246347.1 and WP_040255713.1).
- 2-Oxoglutarate + Ornithine -> L-Glutamate + L-Glutamate 5-semialdehyde in the cytosol. Ornithine transaminase (EC 2.6.1.13), encoded by WP_040246059.1 or WP_040248752.1 or WP_040253194.1.
- 2-Oxoglutarate + Putrescine -> 4-Aminobutanal + L-Glutamate in the cytosol. Putrescine Transaminase (EC 2.6.1.82), encoded by WP_040253194.1.
- 4-Aminobutanal + H2O + NAD+ -> 4-Aminobutanoate + 2 H+ + NADH in the cytosol. Aminobutyraldehyde dehydrogenase (EC 1.2.1.3), encoded by WP_040246621.1 or WP_040250031.1 or WP_040253050.1 or WP_078844689.1.
- S-Adenosyl-L-methionine + H+ -> S-Adenosylmethioninamine + CO2 in the cytosol. Adenosylmethionine decarboxylase (EC 4.1.1.50), no gene assigned.
- S-Adenosylmethioninamine + Putrescine -> 5-Methylthioadenosine + H+ + Spermidine in the cytosol. Spermidine synthase (EC 2.5.1.16), no gene assigned.
- 5-Methylthioadenosine + Phosphate -> Adenine + 5-Methylthio-5-deoxy-D-ribose 1-phosphate in the cytosol. 5  methylthioadenosine phosphorylase (EC 2.4.2.28), encoded by WP_078845099.1.
- 5-Methylthio-5-deoxy-D-ribose 1-phosphate <-> 5-Methylthio-5-deoxy-D-ribulose 1-phosphate in the cytosol. 5-methylthioribose-1-phosphate isomerase (EC 5.3.1.23), encoded by WP_040249354.1.
- 5-Methylthio-5-deoxy-D-ribulose 1-phosphate -> H2O + 2,3-diketo-5-methylthio-1-phosphopentane in the cytosol. 5-Methylthio-5-deoxy-D-ribulose 1-phosphate dehydratase (EC 4.2.1.109), no gene assigned.
- 3 H2O + 2,3-diketo-5-methylthio-1-phosphopentane -> Formate + 6 H+ + Phosphate + 2-keto-4-methylthiobutyrate in the cytosol. 2 3 diketo 5 methylthio 1 phosphopentane degradation reaction, no gene assigned.
- Agmatine + H2O -> Putrescine + Urea in the cytosol. Agmatinase (EC 3.5.3.11), encoded by WP_040256491.1.
- 2 ATP + L-Glutamine + H2O + Bicarbonate -> 2 ADP + Carbamoyl phosphate + L-Glutamate + 2 H+ + Phosphate in the cytosol. Carbamoyl-phosphate synthase (glutamine-hydrolysing) (EC 6.3.5.5), encoded by WP_040255104.1 or WP_040255106.1.

Genes: WP_040247680.1, WP_040250340.1, WP_040246621.1, WP_040250031.1, WP_040253050.1, WP_078844689.1, WP_040255019.1, WP_040249944.1, WP_040251338.1, WP_040255018.1, WP_040254921.1, WP_040248752.1, WP_040249760.1, WP_040255020.1, WP_040255375.1, WP_040256491.1, WP_040255016.1, WP_040255031.1, WP_040255030.1, WP_040255104.1, WP_040255106.1, WP_040258204.1, WP_078845492.1, WP_078845099.1, WP_040249354.1, WP_040246637.1, WP_040252370.1, WP_040252380.1, WP_040246059.1, WP_040253194.1, WP_040247927.1, WP_040249856.1, WP_040247929.1, WP_040256432.1, WP_063778589.1, WP_040246347.1, WP_040255713.1, WP_040254883.1, WP_078845161.1, WP_040253770.1

Subsystem: Arginine and proline metabolism